Path2Models BMID000000140554: Glycolysis / Gluconeogenesis
Organism: Vibrio fischeri (strain MJ11)
35 reactions and 44 genes.
The model assigns no subsystems; reactions are grouped by the KEGG pathway of their KEGG reaction, so a group may be only a fragment of its pathway. Arrows are two-way because the pipeline did not curate directions.

1. D-fructose-1,6-bisphosphate D-glyceraldehyde-3-phosphate-lyase (glycerone-phosphate-forming) (MNXR2184_i), EC 4.1.2.13
   D-fructofuranose 1,6-bisphosphate(4-) <-> D-glyceraldehyde 3-phosphate + glycerone phosphate  (intracellular)
   Genes: VFMJ11_0443

2. D-glyceraldehyde-3-phosphate:NAD+ oxidoreductase (phosphorylating) (MNXR2549_i), EC 1.2.1.12, 1.2.1.13, 1.2.1.59
   H(+) + NADH(2-) + 3-phosphonato-D-glyceroyl phosphate(4-) <-> D-glyceraldehyde 3-phosphate + NAD(+) + phosphate  (intracellular)
   Genes: VFMJ11_0951 or VFMJ11_2481

3. D-glyceraldehyde-3-phosphate aldose-ketose-isomerase (MNXR5115_i), EC 5.3.1.1
   glycerone phosphate <-> D-glyceraldehyde 3-phosphate  (intracellular)
   Genes: VFMJ11_0197

4. D-glyceraldehyde-3-phosphate:NADP+ oxidoreductase (phosphorylating) (MNXR2550_i), EC 1.2.1.13, 1.2.1.59
   H(+) + 3-phosphonato-D-glyceroyl phosphate(4-) + NADPH <-> NADP(+) + D-glyceraldehyde 3-phosphate + phosphate  (intracellular)
   Genes: VFMJ11_0951 or VFMJ11_2481

5. Ethanol:NADP+ oxidoreductase (MNXR649_i), EC 1.1.1.1, 1.1.1.184, 1.1.1.191, 1.1.1.2, 1.1.1.21, 1.1.1.215, 1.1.1.263, 1.1.1.265, 1.1.1.283, 1.1.1.71, 1.1.1.72, 1.1.1.79, 1.1.1.91
   H(+) + NADPH + acetaldehyde <-> ethanol + NADP(+)  (intracellular)
   Genes: VFMJ11_0659 or VFMJ11_0663 or VFMJ11_0957 or VFMJ11_1266

6. ethanol:NAD+ oxidoreductase (MNXR648_i), EC 1.1.1.1, 1.1.1.6, 1.1.1.71, 1.1.1.78
   H(+) + NADH(2-) + acetaldehyde <-> ethanol + NAD(+)  (intracellular)
   Genes: VFMJ11_0659 or VFMJ11_0663 or VFMJ11_0957 or VFMJ11_1266

7. ethanol:cytochrome c oxidoreductase (MNXR59803_i), EC 1.1.2.8
   2 H(+) + 2 ferrocytochrome c + acetaldehyde <-> 2 ferricytochrome c + ethanol  (intracellular)
   Genes: VFMJ11_0659 or VFMJ11_0663 or VFMJ11_0957 or VFMJ11_1266

8. ethanol:cytochrome c oxidoreductase (MNXR61040_i), EC 1.1.2.7
   2 H(+) + 2 a reduced cytochrome cL + acetaldehyde <-> ethanol + 2 Cytochrome cL  (intracellular)
   Genes: VFMJ11_0659 or VFMJ11_0663 or VFMJ11_0957 or VFMJ11_1266

9. enzyme N6-(dihydrolipoyl)lysine:NAD+ oxidoreductase (MNXR60456_i), EC 1.8.1.4
   H(+) + NADH(2-) + Enzyme N6-(lipoyl)lysine <-> dihydrolipoylprotein + NAD(+)  (intracellular)
   Genes: VFMJ11_2292 or VFMJ11_2413 or VFMJ11_0861 or VFMJ11_0862 or VFMJ11_2293 or VFMJ11_2294

10. acetyl-CoA:enzyme N6-(dihydrolipoyl)lysine S-acetyltransferase (MNXR15075_i), EC 2.3.1.12
   dihydrolipoylprotein + acetyl-CoA(4-) <-> CoA + [Dihydrolipoyllysine-residue acetyltransferase] S-acetyldihydrolipoyllysine  (intracellular)
   Genes: VFMJ11_2293 or VFMJ11_2292 or VFMJ11_2294 or VFMJ11_2413

11. R03270 (MNXR59470_i), EC 1.2.4.1
   H(+) + [Dihydrolipoyllysine-residue acetyltransferase] S-acetyldihydrolipoyllysine + Thiamine diphosphate <-> 2-Hydroxyethyl-ThPP + Enzyme N6-(lipoyl)lysine  (intracellular)
   Genes: VFMJ11_2294 or VFMJ11_2292 or VFMJ11_2293 or VFMJ11_2413

12. pyruvate:thiamin diphosphate acetaldehydetransferase (decarboxylating) (MNXR59103_i), EC 1.2.4.1, 2.2.1.6, 4.1.1.1
   H(+) + H(+) + pyruvate + Thiamine diphosphate <-> CO(2) + 2-Hydroxyethyl-ThPP  (intracellular)
   Genes: VFMJ11_2294 or VFMJ11_2374 or VFMJ11_2375 or VFMJ11_2691 or VFMJ11_2692 or VFMJ11_2292 or VFMJ11_2293 or VFMJ11_2413

13. ATP:oxaloacetate carboxy-lyase (transphosphorylating;phosphoenolpyruvate-forming) (MNXR4383_i), EC 4.1.1.49
   CO(2) + ADP + phosphoenolpyruvate <-> ATP + oxaloacetate  (intracellular)
   Genes: VFMJ11_2601 or VFMJ11_2420

14. GTP:oxaloacetate carboxy-lyase (adding GTP;phosphoenolpyruvate-forming) (MNXR55831_i), EC 4.1.1.32
   H(+) + oxaloacetate + GTP <-> CO(2) + GDP(2-) + phosphoenolpyruvate  (intracellular)
   Genes: VFMJ11_2420 or VFMJ11_2601

15. pyruvate:ferredoxin 2-oxidoreductase (CoA-acetylating) (MNXR56605_i), EC 1.2.7.-, 1.2.7.1
   H(+) + CO(2) + reduced ferredoxin + acetyl-CoA(4-) <-> CoA + oxidized ferredoxin + pyruvate  (intracellular)
   Genes: VFMJ11_1700 or VFMJ11_2292 or VFMJ11_2293 or VFMJ11_2294 or VFMJ11_2413 or VFMJ11_A0177

16. ATP:pyruvate 2-O-phosphotransferase (MNXR4545_i), EC 2.7.1.40
   pyruvate + ATP <-> H(+) + ADP + phosphoenolpyruvate  (intracellular)
   Genes: VFMJ11_2370 or VFMJ11_A0541 or VFMJ11_0639 or VFMJ11_1325

17. 2-phospho-D-glycerate hydro-lyase (phosphoenolpyruvate-forming) (MNXR1898_i), EC 4.2.1.11
   H2O + phosphoenolpyruvate <-> 2-phospho-D-glycerate  (intracellular)
   Genes: VFMJ11_2181

18. 2-Phospho-D-glycerate 2,3-phosphomutase (MNXR4195_i), EC 5.4.2.1, 5.4.2.4
   3-phospho-D-glycerate <-> 2-phospho-D-glycerate  (intracellular)
   Genes: VFMJ11_0193

19. ITP:oxaloacetate carboxy-lyase (adding ITP; phosphoenolpyruvate-forming) (MNXR57656_i), EC 4.1.1.32, 4.1.1.49
   H(+) + CO(2) + phosphoenolpyruvate + IDP <-> ITP(3-) + oxaloacetate  (intracellular)
   Genes: VFMJ11_2420 or VFMJ11_2601

20. ATP:D-fructose-6-phosphate 1-phosphotransferase (MNXR39694_i), EC 2.7.1.11
   H(+) + D-fructofuranose 1,6-bisphosphate(4-) + ADP <-> ATP + beta-D-fructofuranose 6-phosphate(2-)  (intracellular)
   Genes: VFMJ11_2462 or VFMJ11_0200 or VFMJ11_0252

21. D-Fructose-1,6-bisphosphate 1-phosphohydrolase (MNXR39683_i), EC 3.1.3.11
   H2O + D-fructofuranose 1,6-bisphosphate(4-) <-> beta-D-fructofuranose 6-phosphate(2-) + phosphate  (intracellular)
   Genes: VFMJ11_0200 or VFMJ11_0252 or VFMJ11_2462

22. alpha-D-Glucose 6-phosphate ketol-isomerase (MNXR35757_i), EC 5.3.1.9
   beta-D-fructofuranose 6-phosphate(2-) <-> alpha-D-glucose 6-phosphate(2-)  (intracellular)
   Genes: VFMJ11_0291

23. Protein-N(pai)-phosphohistidine:sugar N(pai)-phosphotransferase (MNXR15133_i), EC 2.7.1.69
   2 H(+) + alpha-D-glucose 6-phosphate(2-) + Protein histidine <-> D-glucopyranose + Protein N(pi)-phospho-L-histidine  (intracellular)
   Genes: VFMJ11_1846 or VFMJ11_1859 or VFMJ11_2031 or VFMJ11_A0911

24. Protein-N(pai)-phosphohistidine:sugar N(pai)-phosphotransferase (MNXR15929_i), EC 2.7.1.69
   2 H(+) + arbutin 6-phosphate + Protein histidine <-> hydroquinone O-beta-D-glucopyranoside + Protein N(pi)-phospho-L-histidine  (intracellular)
   Genes: VFMJ11_2031 or VFMJ11_A1083

25. Protein-N(pai)-phosphohistidine:sugar N(pai)-phosphotransferase (MNXR59641_i), EC 2.7.1.69
   2 H(+) + salicin-6-phosphate + Protein histidine <-> salicin + Protein N(pi)-phospho-L-histidine  (intracellular)
   Genes: VFMJ11_2031 or VFMJ11_A1083

26. alpha-D-Glucose 1-phosphate 1,6-phosphomutase (MNXR34277_i), EC 5.4.2.10, 5.4.2.2, 5.4.2.5, 5.4.2.6, 5.4.2.8
   alpha-D-glucose 6-phosphate(2-) <-> alpha-D-glucose 1-phosphate(2-)  (intracellular)
   Genes: VFMJ11_0854

27. alpha-D-Glucose 6-phosphate ketol-isomerase (MNXR6501_i), EC 5.1.3.15, 5.3.1.9
   alpha-D-glucose 6-phosphate(2-) <-> beta-D-glucose 6-phosphate(2-)  (intracellular)
   Genes: VFMJ11_0291 or VFMJ11_0950

28. D-glucose-6-phosphate aldose-ketose-isomerase (MNXR31472_i), EC 5.3.1.9
   beta-D-fructofuranose 6-phosphate(2-) <-> beta-D-glucose 6-phosphate(2-)  (intracellular)
   Genes: VFMJ11_0291

29. Arbutin 6-phosphate glucohydrolase (MNXR15930_i), EC 3.2.1.86
   H2O + arbutin 6-phosphate <-> hydroquinone + beta-D-glucose 6-phosphate(2-)  (intracellular)
   Genes: VFMJ11_0619 or VFMJ11_A1084

30. Salicin 6-phosphate glucohydrolase (MNXR54928_i), EC 3.2.1.86
   H2O + salicin-6-phosphate <-> salicyl alcohol + beta-D-glucose 6-phosphate(2-)  (intracellular)
   Genes: VFMJ11_0619 or VFMJ11_A1084

31. ADP:D-fructose-6-phosphate 1-phosphotransferase (MNXR39702_i), EC 2.7.1.146
   H(+) + AMP + D-fructofuranose 1,6-bisphosphate(4-) <-> ADP + beta-D-fructofuranose 6-phosphate(2-)  (intracellular)
   Genes: VFMJ11_0200 or VFMJ11_0252 or VFMJ11_2462

32. D-glucose 1-epimerase (MNXR6549_i), EC 5.1.3.3
   beta-D-glucose <-> alpha-D-glucose  (intracellular)
   Genes: VFMJ11_A0393

33. ATP:3-phospho-D-glycerate 1-phosphotransferase (MNXR4189_i), EC 2.7.2.3
   3-phosphonato-D-glyceroyl phosphate(4-) + ADP <-> 3-phospho-D-glycerate + ATP  (intracellular)
   Genes: VFMJ11_0442

34. Acetate:CoA ligase (AMP-forming) (MNXR453_i), EC 6.2.1.1
   diphosphate(3-) + AMP + acetyl-CoA(4-) <-> CoA + acetate + ATP  (intracellular)
   Genes: VFMJ11_2503

35. Acetate:CoA ligase (ADP-forming) (MNXR9724_i), EC 6.2.1.13
   CoA + acetate + ATP <-> acetyl-CoA(4-) + ADP + phosphate  (intracellular)
   Genes: VFMJ11_2503

Genes: VFMJ11_0443, VFMJ11_0659, VFMJ11_0663, VFMJ11_0957, VFMJ11_1266, VFMJ11_2294, VFMJ11_2374, VFMJ11_2375, VFMJ11_2691, VFMJ11_2692, VFMJ11_2292, VFMJ11_2293, VFMJ11_2413, VFMJ11_2370, VFMJ11_A0541, VFMJ11_0639, VFMJ11_1325, VFMJ11_2181, VFMJ11_0193, VFMJ11_0951, VFMJ11_2481, VFMJ11_0197, VFMJ11_2462, VFMJ11_0200, VFMJ11_0252, VFMJ11_1846, VFMJ11_1859, VFMJ11_2031, VFMJ11_A0911, VFMJ11_0291, VFMJ11_0854, VFMJ11_0950, VFMJ11_A0393, VFMJ11_0861, VFMJ11_0862, VFMJ11_0442, VFMJ11_A1083, VFMJ11_0619, VFMJ11_A1084, VFMJ11_2601, VFMJ11_2420, VFMJ11_2503, VFMJ11_1700, VFMJ11_A0177